Lactobacillus perolens DSM 12744 (Tjmoutinho/Lactobacillus): Purine metabolism
Organism: Schleiferilactobacillus perolens DSM 12744
52 reactions and 39 genes.
The model file names no subsystems; reactions are grouped by the subsystem or pathway that their identifiers have in BiGG, VMH, KEGG or MetaCyc, so a group may be only a fragment of its pathway.

1. ATP phosphohydrolase (protein-secreting) (rxn00062_c), EC 3.6.1.15, 3.6.1.3, 3.6.1.5
   H2O + ATP -> ADP + Phosphate + H+  (cytosol)
   Genes: 1423792_._3_._peg_._634 or 1423792_._3_._peg_._934

2. guanosine-3',5'-bis(diphosphate) 3'-diphosphohydrolase (rxn00242_c), EC 3.1.7.2
   H2O + Guanosine 3',5'-bis(diphosphate) -> PPi + GDP  (cytosol)
   Genes: 1423792_._3_._peg_._2686

3. ATP:AMP phosphotransferase (rxn00097_c), EC 2.7.4.3
   ATP + AMP + H+ <-> 2 ADP  (cytosol)
   Genes: 1423792_._3_._peg_._2150

4. 2'-Deoxyguanosine 5'-triphosphate:oxydized-thioredoxin 2'-oxidoreductase (rxn05234_c), EC 1.17.4.2
   GTP + trdrd -> H2O + dGTP + trdox  (cytosol)
   Genes: 1423792_._3_._peg_._2794

5. ATP:dGDP phosphotransferase (rxn01353_c), EC 2.7.4.6
   ATP + dGDP <-> ADP + dGTP  (cytosol)
   Genes: 1423792_._3_._peg_._974

6. 2'-Deoxyadenosine 5'-diphosphate:oxidized-thioredoxin 2'-oxidoreductase (rxn05231_c), EC 1.17.4.1
   ADP + trdrd <-> H2O + dADP + trdox  (cytosol)
   Genes: 1423792_._3_._peg_._1343 and 1423792_._3_._peg_._2849 and 1423792_._3_._peg_._2850

7. ATP:dAMP phosphotransferase (rxn01127_c), EC 2.7.4.11, 2.7.4.3
   ATP + H+ + dAMP <-> ADP + dADP  (cytosol)
   Genes: 1423792_._3_._peg_._2150

8. ATP:dADP phosphotransferase (rxn00839_c), EC 2.7.4.6
   ATP + dADP <-> ADP + dATP  (cytosol)
   Genes: 1423792_._3_._peg_._974

9. ATP:deoxyguanosine 5'-phosphotransferase (rxn01444_c), EC 2.7.1.113
   ATP + Deoxyguanosine <-> ADP + H+ + dGMP  (cytosol)
   Genes: (1423792_._3_._peg_._1261 and 1423792_._3_._peg_._1261) or 1423792_._3_._peg_._1261

10. ATP:(d)GMP phosphotransferase (rxn01509_c), EC 2.7.4.12, 2.7.4.8
   ATP + H+ + dGMP <-> ADP + dGDP  (cytosol)
   Genes: 1423792_._3_._peg_._2527 or 1423792_._3_._peg_._2527

11. 5-phosphoribosylamine:diphosphate phospho-alpha-D-ribosyltransferase (glutamate-amidating) (rxn00790_c), EC 2.4.2.14
   H2O + L-Glutamine + PRPP -> PPi + L-Glutamate + H+ + 5-Phosphoribosylamine  (cytosol)
   Genes: 1423792_._3_._peg_._1949 or 1423792_._3_._peg_._407

12. 5-Phospho-D-ribosylamine:glycine ligase (ADP-forming) (rxn02895_c), EC 6.3.4.13
   ATP + Glycine + 5-Phosphoribosylamine -> ADP + Phosphate + H+ + GAR  (cytosol)
   Genes: 1423792_._3_._peg_._1945

13. 10-Formyltetrahydrofolate:5'-phosphoribosylglycinamide formyltransferase (rxn03004_c), EC 2.1.2.2
   10-Formyltetrahydrofolate + GAR <-> H+ + Tetrahydrofolate + N-Formyl-GAR  (cytosol)
   Genes: 1423792_._3_._peg_._1947 or 1423792_._3_._peg_._1947

14. 10-Formyltetrahydrofolate:5'-phosphoribosyl-5-amino-4-imidazolecarboxamide formyltransferase (rxn03137_c), EC 2.1.2.3
   10-Formyltetrahydrofolate + AICAR <-> Tetrahydrofolate + FAICAR  (cytosol)
   Genes: 1423792_._3_._peg_._1946 and 1423792_._3_._peg_._1946

15. IMP 1,2-hydrolase (decyclizing) (rxn00832_c), EC 2.1.2.3, 3.5.4.10
   H2O + IMP <-> FAICAR  (cytosol)
   Genes: 1423792_._3_._peg_._1946 and 1423792_._3_._peg_._1946

16. 5'-Phosphoribosylformylglycinamide:L-glutamine amido-ligase (ADP-forming) (rxn03084_c), EC 6.3.5.3
   H2O + ATP + L-Glutamine + N-Formyl-GAR -> ADP + Phosphate + L-Glutamate + H+ + 5'-Phosphoribosylformylglycinamidine  (cytosol)
   Genes: 1423792_._3_._peg_._1950 and 1423792_._3_._peg_._1951 and 1423792_._3_._peg_._1952

17. 2-(Formamido)-N1-(5-phosphoribosyl)acetamidine cyclo-ligase (ADP-forming) (rxn02937_c), EC 6.3.3.1
   ATP + 5'-Phosphoribosylformylglycinamidine <-> ADP + Phosphate + H+ + AIR  (cytosol)
   Genes: 1423792_._3_._peg_._1948 or 1423792_._3_._peg_._1948

18. ATP:GDP phosphotransferase (rxn00237_c), EC 2.7.4.6
   ATP + GDP <-> ADP + GTP  (cytosol)
   Genes: 1423792_._3_._peg_._974

19. guanosine:phosphate alpha-D-ribosyltransferase (rxn01548_c), EC 2.4.2.1, 2.4.2.15
   Phosphate + Guanosine <-> Guanine + Ribose 1-phosphate  (cytosol)
   Genes: 1423792_._3_._peg_._2829

20. GMP:diphosphate 5-phospho-alpha-D-ribosyltransferase (rxn00915_c), EC 2.4.2.22, 2.4.2.7, 2.4.2.8
   PRPP + Guanine -> PPi + H+ + GMP  (cytosol)
   Genes: 1423792_._3_._peg_._1211

21. inosine-5'-phosphate:NADP+ oxidoreductase (aminating) (rxn00837_c), EC 1.6.6.8, 1.7.1.7
   NADPH + 2 H+ + GMP -> NADP + NH3 + IMP  (cytosol)
   Genes: 1423792_._3_._peg_._2462

22. IMP:L-aspartate ligase (GDP-forming) (rxn00838_c), EC 6.3.4.4
   GTP + L-Aspartate + IMP -> Phosphate + GDP + 2 H+ + Adenylosuccinate  (cytosol)
   Genes: 1423792_._3_._peg_._3067

23. N6-(1,2-dicarboxyethyl)AMP AMP-lyase (fumarate-forming) (rxn00800_c), EC 4.3.2.2
   Adenylosuccinate <-> AMP + Fumarate  (cytosol)
   Genes: 1423792_._3_._peg_._3195 or 1423792_._3_._peg_._3195

24. 1-(5'-Phosphoribosyl)-5-amino-4-(N-succinocarboxamide)-imidazole AMP-lyase (rxn03136_c), EC 4.3.2.2
   SAICAR <-> H+ + Fumarate + AICAR  (cytosol)
   Genes: 1423792_._3_._peg_._3195 or 1423792_._3_._peg_._3195

25. IMP:NAD+ oxidoreductase (rxn00834_c), EC 1.1.1.205
   H2O + NAD + IMP <-> NADH + H+ + XMP  (cytosol)
   Genes: 1423792_._3_._peg_._2021

26. ATP:GMP phosphotransferase (rxn00239_c), EC 2.7.4.8
   ATP + H+ + GMP <-> ADP + GDP  (cytosol)
   Genes: 1423792_._3_._peg_._2527 or 1423792_._3_._peg_._2527

27. Deoxyguanosine:orthophosphate ribosyltransferase (rxn01446_c), EC 2.4.2.1, 2.4.2.4
   Phosphate + Deoxyguanosine <-> Guanine + deoxyribose-1-phosphate  (cytosol)
   Genes: 1423792_._3_._peg_._2829

28. Guanine aminohydrolase (rxn01225_c), EC 3.5.4.3
   H2O + H+ + Guanine -> NH3 + XAN  (cytosol)
   Genes: (1423792_._3_._peg_._1470 or 1423792_._3_._peg_._154) or 1423792_._3_._peg_._2909

29. XMP:pyrophosphate phosphoribosyltransferase (rxn01544_c), EC 2.4.2.22, 2.4.2.8
   PRPP + XAN -> PPi + H+ + XMP  (cytosol)
   Genes: 1423792_._3_._peg_._1211 or 1423792_._3_._peg_._3192

30. Xanthosine:orthophosphate ribosyltransferase (rxn01649_c), EC 2.4.2.-, 2.4.2.1
   Phosphate + Xanthosine <-> XAN + Ribose 1-phosphate  (cytosol)
   Genes: 1423792_._3_._peg_._2829

31. inosine:phosphate alpha-D-ribosyltransferase (rxn01358_c), EC 2.4.2.1, 2.4.2.15
   Phosphate + Inosine <-> HYXN + Ribose 1-phosphate  (cytosol)
   Genes: 1423792_._3_._peg_._2829

32. IMP:diphosphate phospho-D-ribosyltransferase (rxn00836_c), EC 2.4.2.8
   PRPP + HYXN -> PPi + H+ + IMP  (cytosol)
   Genes: 1423792_._3_._peg_._1211

33. Deoxyinosine:orthophosphate ribosyltransferase (rxn01985_c), EC 2.4.2.1, 2.4.2.4
   Phosphate + Deoxyinosine <-> HYXN + deoxyribose-1-phosphate  (cytosol)
   Genes: 1423792_._3_._peg_._2829

34. Deoxyadenosine:orthophosphate ribosyltransferase (rxn01859_c), EC 2.4.2.1
   Phosphate + Deoxyadenosine <-> Adenine + deoxyribose-1-phosphate  (cytosol)
   Genes: 1423792_._3_._peg_._2829

35. AMP:diphosphate phospho-D-ribosyltransferase (rxn00139_c), EC 2.4.2.7, 2.4.2.8
   PRPP + Adenine -> PPi + AMP + H+  (cytosol)
   Genes: 1423792_._3_._peg_._2612

36. Adenosine:phosphate alpha-D-ribosyltransferase (rxn01138_c), EC 2.4.2.1
   Phosphate + Adenosine <-> Adenine + Ribose 1-phosphate  (cytosol)
   Genes: 1423792_._3_._peg_._2829

37. urate-3-ribonucleoside:phosphate D-ribosyltransferase (rxn06205_c), EC 2.4.2.16
   Phosphate + Urate-3-ribonucleoside <-> Urate + Ribose 1-phosphate  (cytosol)
   Genes: 1423792_._3_._peg_._2913

38. 1-(5-Phosphoribosyl)-5-amino-4-carboxyimidazole:L-aspartate ligase (ADP-forming) (rxn03147_c), EC 6.3.2.6
   ATP + L-Aspartate + 5'-Phosphoribosyl-4-carboxy-5-aminoimidazole -> ADP + Phosphate + H+ + SAICAR  (cytosol)
   Genes: 1423792_._3_._peg_._1953 or 1423792_._3_._peg_._1948

39. ATP:IDP phosphotransferase (rxn00515_c), EC 2.7.4.6
   ATP + IDP <-> ADP + ITP  (cytosol)
   Genes: 1423792_._3_._peg_._974

40. ADPribose ribophosphohydrolase (rxn00775_c), EC 3.6.1.-, 3.6.1.13, 3.6.1.21
   H2O + ADPribose -> AMP + 2 H+ + ribose-5-phosphate  (cytosol)
   Genes: 1423792_._3_._peg_._1385

41. ATP:deoxyadenosine 5'-phosphotransferase (rxn01508_c), EC 2.7.1.76
   ATP + Deoxyadenosine <-> ADP + H+ + dAMP  (cytosol)
   Genes: 1423792_._3_._peg_._1261 and 1423792_._3_._peg_._1261

42. ATP:GTP 3'-diphosphotransferase (rxn00303_c), EC 2.7.6.5
   ATP + GTP <-> AMP + 2 H+ + Guanosine 5'-triphosphate,3'-diphosphate  (cytosol)
   Genes: 1423792_._3_._peg_._2686 or 1423792_._3_._peg_._2283

43. 2',3'-Cyclic AMP 3'-nucleotidohydrolase (rxn02521_c), EC 3.1.4.16
   H2O + 2',3'-Cyclic AMP -> H+ + 3'-AMP  (cytosol)
   Genes: 1423792_._3_._peg_._1332

44. 2',3'-Cyclic GMP 3'-nucleotidohydrolase (rxn03483_c), EC 3.1.4.16
   H2O + 2',3'-Cyclic GMP -> H+ + Gp  (cytosol)
   Genes: 1423792_._3_._peg_._1332

45. ATP:adenosine 5'-phosphotransferase (rxn00134_c), EC 2.7.1.20, 2.7.1.74
   ATP + Adenosine <-> ADP + AMP + H+  (cytosol)
   Genes: 1423792_._3_._peg_._1501

46. 2'-Deoxyguanosine 5'-diphosphate:oxidized-thioredoxin 2'-oxidoreductase (rxn05233_c), EC 1.17.4.1
   GDP + trdrd -> H2O + dGDP + trdox  (cytosol)
   Genes: 1423792_._3_._peg_._1343 and 1423792_._3_._peg_._2849 and 1423792_._3_._peg_._2850

47. ATP:carbamate phosphotransferase (rxn00114_c), EC 2.7.2.2
   ATP + CO2 + NH3 <-> ADP + 2 H+ + Carbamoylphosphate  (cytosol)
   Genes: 1423792_._3_._peg_._72

48. 5-Hydroxyisourate amidohydrolase (rxn04453_c), EC 3.5.2.17
   H2O + 5-Hydroxyisourate -> H+ + 5-Hydroxy-2-oxo-4-ureido-2,5-dihydro-1H-imidazole-5-carboxylate  (cytosol)
   Genes: 1423792_._3_._peg_._1644

49. rxn04457 (rxn04457_c)
   5-Hydroxy-2-oxo-4-ureido-2,5-dihydro-1H-imidazole-5-carboxylate -> CO2 + (R)-Allantoin  (cytosol)

50. Deoxyadenosine aminohydrolase (rxn01858_c), EC 3.5.4.4
   H2O + H+ + Deoxyadenosine -> NH3 + Deoxyinosine  (cytosol)
   Genes: 1423792_._3_._peg_._2909

51. Adenosine aminohydrolase (rxn01137_c), EC 3.5.4.4
   H2O + H+ + Adenosine -> NH3 + Inosine  (cytosol)
   Genes: 1423792_._3_._peg_._2909

52. 2'-Deoxyadenosine 5'-triphosphate:oxydized-thioredoxin 2'-oxidoreductase (rxn05232_c), EC 1.17.4.2
   ATP + trdrd -> H2O + dATP + trdox  (cytosol)
   Genes: 1423792_._3_._peg_._2794

Genes: 1423792_._3_._peg_._1211, 1423792_._3_._peg_._634, 1423792_._3_._peg_._934, 1423792_._3_._peg_._2829, 1423792_._3_._peg_._3195, 1423792_._3_._peg_._2686, 1423792_._3_._peg_._2462, 1423792_._3_._peg_._2150, 1423792_._3_._peg_._2794, 1423792_._3_._peg_._1261, 1423792_._3_._peg_._2612, 1423792_._3_._peg_._1949, 1423792_._3_._peg_._407, 1423792_._3_._peg_._974, 1423792_._3_._peg_._3067, 1423792_._3_._peg_._2527, 1423792_._3_._peg_._1953, 1423792_._3_._peg_._1948, 1423792_._3_._peg_._3192, 1423792_._3_._peg_._1946, 1423792_._3_._peg_._1385, 1423792_._3_._peg_._1945, 1423792_._3_._peg_._2913, 1423792_._3_._peg_._1343, 1423792_._3_._peg_._2849, 1423792_._3_._peg_._2850, 1423792_._3_._peg_._2283, 1423792_._3_._peg_._1332, 1423792_._3_._peg_._2021, 1423792_._3_._peg_._1950, 1423792_._3_._peg_._1951, 1423792_._3_._peg_._1952, 1423792_._3_._peg_._1501, 1423792_._3_._peg_._72, 1423792_._3_._peg_._1644, 1423792_._3_._peg_._1470, 1423792_._3_._peg_._154, 1423792_._3_._peg_._2909, 1423792_._3_._peg_._1947